Lysine metabolism in Clostridioides difficile CD196
Subsystem of Clostridium difficile CD196 (cgj-tang/MAMBO_MCMC_run), a genome-scale metabolic model of Clostridioides difficile CD196. It holds 4 reactions and 3 genes.
The model file names no subsystems; reactions are grouped by the subsystem or pathway that their identifiers have in BiGG, VMH, KEGG or MetaCyc, so a group may be only a fragment of its pathway.

1. N-acetyl-L,L-diaminopimelate deacetylase irreversible (DAPDAi)
   Water + N6-Acetyl-LL-2,6-diaminoheptanedioate -> LL-2,6-Diaminoheptanedioate + acetate  (cytosol)
   Genes: 645462.11.peg.2165 or 645462.11.peg.2843 or 645462.11.peg.3231

2. L-2-Amino-6-oxopimelate conversion to 2,3,4,5-Tetrahydrodipicolinate (spontaneous) (L2A6ODs)
   L-2-Amino-6-oxopimelate -> Water + proton + 2,3,4,5-Tetrahydrodipicolinate  (cytosol)

3. L,L-diaminopimelate aminotransferase (irreversible) (26DAPLLATi)
   L-glutamate(1-) + Water + proton + 2,3,4,5-Tetrahydrodipicolinate -> LL-2,6-Diaminoheptanedioate + 2-Oxoglutarate  (cytosol)

4. Acetyl-L,L-diaminopimelate aminotransferase (ACEDIPIT), EC 2.6.1.-
   2-Oxoglutarate + N6-Acetyl-LL-2,6-diaminoheptanedioate <-> N Acetyl L 2 amino 6 oxopimelate + L-glutamate(1-)  (cytosol)